A KEGG organism pathway
Organism: Helicobacter pylori B38 (Prokaryotes > Bacteria > Campylobacterota > Helicobacter)
Derived from the reference map by orthology, which does not show that the pathway is active here.
Only part of this genome's gene assignments is listed here.

[Reaction sequence 1]
1. Phosphatidate => CDP-diacylglycerol. CTP + Phosphatidate <=> Diphosphate + CDP-diacylglycerol (R01799, EC 2.7.7.41). Catalysed by phosphatidate cytidylyltransferase: cdsA (HELPY_0218).
2. CDP-diacylglycerol => Phosphatidylserine. CDP-diacylglycerol + L-Serine <=> CMP + Phosphatidylserine (R01800, EC 2.7.8.8). Catalysed by CDP-diacylglycerol---serine O-phosphatidyltransferase: pssA (HELPY_0380).
3. Phosphatidylserine => Phosphatidylethanolamine. Phosphatidylserine <=> Phosphatidylethanolamine + CO2 (R02055, EC 4.1.1.65). Catalysed by phosphatidylserine decarboxylase: psd (HELPY_1347).

[Further reactions]
* 1,2-Diacyl-sn-glycerol => Phosphatidate. ATP + 1,2-Diacyl-sn-glycerol <=> ADP + Phosphatidate (R02240, EC 2.7.1.107). Catalysed by diacylglycerol kinase (ATP): dgkA (HELPY_0669).
* sn-Glycerol 3-phosphate <=> Glycerone phosphate. sn-Glycerol 3-phosphate + NAD+ <=> Glycerone phosphate + NADH + H+ (R00842, EC 1.1.1.94). Catalysed by glycerol-3-phosphate dehydrogenase (NAD(P)+): gpsA (HELPY_0947).
* sn-Glycerol 3-phosphate <=> Glycerone phosphate. sn-Glycerol 3-phosphate + NADP+ <=> Glycerone phosphate + NADPH + H+ (R00844, EC 1.1.1.94). Catalysed by glycerol-3-phosphate dehydrogenase (NAD(P)+): gpsA.
* CDP-diacylglycerol => Phosphatidate. CDP-diacylglycerol + H2O <=> CMP + Phosphatidate (R01797, EC 3.6.1.26). Catalysed by CDP-diacylglycerol pyrophosphatase: cdh (HELPY_0481).
* CDP-diacylglycerol => Phosphatidylglycerophosphate. CDP-diacylglycerol + sn-Glycerol 3-phosphate <=> CMP + Phosphatidylglycerophosphate (R01801, EC 2.7.8.5). Catalysed by CDP-diacylglycerol---glycerol-3-phosphate 3-phosphatidyltransferase: pgsA (HELPY_0437).
* Phosphatidylglycerophosphate => Phosphatidylglycerol. Phosphatidylglycerophosphate + H2O <=> Phosphatidylglycerol + Orthophosphate (R02029, EC 3.1.3.27). Catalysed by phosphatidylglycerophosphatase A: pgpA (HELPY_0630).

The pathway described above: Glycerophospholipid metabolism - Helicobacter pylori B38
KEGG pathway hpb00564
Class: Metabolism > Lipid metabolism

[Modules complete in this genome]
* Phosphatidylethanolamine (PE) biosynthesis, PA => PS => PE (M00093)
